One subsystem of Lactobacillus plantarum strain Nizo2830 (Tjmoutinho/Lactobacillus), a genome-scale metabolic model of Lactiplantibacillus plantarum: 13 reactions and 17 genes.
The model file names no subsystems; reactions are grouped by the subsystem or pathway that their identifiers have in BiGG, VMH, KEGG or MetaCyc, so a group may be only a fragment of its pathway.

- NAD + Xylitol <=> NADH + H+ + D-Lyxulose in the cytosol. Xylitol:NAD+ 2-oxidoreductase (D-xylulose-forming) (EC 1.1.1.9), encoded by 1590_._213_._peg_._433.
- Xylose <=> D-Lyxulose in the cytosol. D-xylose aldose-ketose-isomerase (EC 5.3.1.5), encoded by 1590_._213_._peg_._1158.
- ATP + D-Ribulose <=> ADP + H+ + D-Ribulose5-phosphate in the cytosol. ATP:D-ribulose 5-phosphotransferase (EC 2.7.1.16, 2.7.1.47), encoded by 1590_._213_._peg_._1968 or 1590_._213_._peg_._2205.
- UTP + Glucose-1-phosphate <=> PPi + UDP-glucose in the cytosol. UTP:alpha-D-glucose-1-phosphate uridylyltransferase (EC 2.7.7.9), encoded by 1590_._213_._peg_._674.
- H2O + Digalacturonate <=> 2 D-Galacturonate in the cytosol. rxn05122 (EC 3.2.1.67), encoded by 1590_._213_._peg_._2038.
- NAD + 2-keto-3-deoxygluconate <=> NADH + H+ + 2,5-Diketo-3-deoxy-D-gluconate in the cytosol. 2-Dehydro-3-deoxy-D-gluconate:NAD+ 5-oxidoreductase (EC 1.1.1.125, 1.1.1.127), encoded by 1590_._213_._peg_._1917 or 1590_._213_._peg_._1917.
- ATP + L-Lyxulose <=> ADP + H+ + L-Xylulose 1-phosphate in the cytosol. ATP:L-xylulose 1-phosphotransferase (EC 2.7.1.5), encoded by 1590_._213_._peg_._2003.
- L-Xylulose 1-phosphate <=> Glycerone-phosphate + Glycolaldehyde in the cytosol. L-xylulose 1-phosphate glycolaldehyde-lyase (glycerone-phosphate-forming) (EC 4.1.2.19), encoded by 1590_._213_._peg_._1030 or 1590_._213_._peg_._1963.
- NADP + L-Lyxitol <=> NADPH + H+ + L-Arabinose in the cytosol. L-Arabitol:NADP+ 1-oxidoreductase (EC 1.1.1.21), encoded by 1590_._213_._peg_._1827 or 1590_._213_._peg_._2227.
- L-Arabinose <=> L-Ribulose in the cytosol. L-Arabinose aldose-ketose-isomerase (EC 5.3.1.4), encoded by 1590_._213_._peg_._1966 or 1590_._213_._peg_._1187.
- ATP + L-Ribulose <=> ADP + H+ + L-ribulose-5-phosphate in the cytosol. ATP:L-ribulose 5-phosphotransferase (EC 2.7.1.16), encoded by 1590_._213_._peg_._1968.
- L-ribulose-5-phosphate <=> D-Xylulose5-phosphate in the cytosol. L-ribulose-5-phosphate 4-epimerase (EC 5.1.3.4), encoded by 1590_._213_._peg_._1967.
- L-ribulose-5-phosphate <=> L-Xylulose 5-phosphate in the cytosol. L-ribulose-5-phosphate 3-epimerase (EC 5.-.-.-, 5.1.3.1, 5.1.3.22), encoded by 1590_._213_._peg_._1344 or 1590_._213_._peg_._1905.

Genes: 1590_._213_._peg_._433, 1590_._213_._peg_._1967, 1590_._213_._peg_._1968, 1590_._213_._peg_._2205, 1590_._213_._peg_._1966, 1590_._213_._peg_._1187, 1590_._213_._peg_._1158, 1590_._213_._peg_._674, 1590_._213_._peg_._2038, 1590_._213_._peg_._1917, 1590_._213_._peg_._2003, 1590_._213_._peg_._1344, 1590_._213_._peg_._1905, 1590_._213_._peg_._1827, 1590_._213_._peg_._2227, 1590_._213_._peg_._1030, 1590_._213_._peg_._1963

Subsystem: Pentose and glucuronate interconversions